One subsystem of AGORA 1.03 Faecalibacterium prausnitzii M21/2, a genome-scale metabolic model of Faecalibacterium prausnitzii M21/2: 69 reactions and 35 genes.

1. 2,3-Cyclic UMP 3-nucleotidohydrolase
   2,3-cyclic UMP(1-) + H2O -> 3-UMP(2-) + H+  (cytosol)
   Genes: g.1374.peg.513

2. 2,3-Cyclic CMP 3-nucleotidohydrolase
   2,3-Cyclic CMP + H2O -> 3-cmp + H+  (cytosol)
   Genes: g.1374.peg.513

3. 2,3-Cyclic AMP 3-nucleotidohydrolase
   2,3-Cyclic AMP + H2O -> 3-AMP(2-) + H+  (cytosol)
   Genes: g.1374.peg.513

4. 2,3-Cyclic GMP 3-nucleotidohydrolase
   2,3-Cyclic GMP + H2O -> 3-GMP + H+  (cytosol)
   Genes: g.1374.peg.513

5. deoxycytidine kinase
   ATP + Deoxycytidine <-> ADP + dCMP + H+  (cytosol)

6. Cytidylate Kinase (dCMP), EC 2.7.4.13, 2.7.4.14, 2.7.4.25
   ATP + dCMP <-> ADP + dCDP  (cytosol)
   Genes: g.1374.peg.2355 or g.1374.peg.1082

7. adenylate kinase (dCTP)
   AMP + dCTP <-> ADP + dCDP  (cytosol)
   Genes: 411485.10.peg.691

8. Nucleoside-Diphosphate Kinase (ATP:dCDP), EC 2.7.4.6
   ATP + dCDP <-> ADP + dCTP  (cytosol)

9. Adenylate Kinase, EC 2.7.4.3
   AMP + ATP <-> 2 ADP  (cytosol)
   Genes: 411485.10.peg.691

10. Adentylate Kinase (GTP), EC 2.7.4.10, 2.7.4.4
   AMP + GTP <-> ADP + GDP  (cytosol)
   Genes: 411485.10.peg.691

11. Adenylate Cyclase, EC 4.6.1.1
   ATP -> 3,5-cyclic AMP(1-) + Diphosphate  (cytosol)
   Genes: g.1374.peg.1736 or g.1374.peg.1736

12. ADPribose Diphosphatase, EC 3.6.1.13
   ADPribose + H2O -> AMP + 2 H+ + alpha-D-Ribose 5-phosphate  (cytosol)
   Genes: g.1374.peg.257

13. Adenylosuccinate Synthase, EC 6.3.4.4
   L-aspartate(1-) + GTP + IMP -> N6-(1,2-Dicarboxyethyl)-AMP + GDP + 2 H+ + phosphate  (cytosol)
   Genes: 411485.10.peg.1276 or 411485.10.peg.273

14. 3, 5-Bisphosphate Nucleotidase, EC 3.1.3.7, 3.1.3.97
   H2O + adenosine 3,5-bismonophosphate(4-) -> AMP + phosphate  (cytosol)
   Genes: unknown gene

15. ATPcytidine 5-Phosphotransferase, EC 2.7.1.213, 2.7.1.48
   ATP + Cytidine -> ADP + CMP + H+  (cytosol)
   Genes: g.1374.peg.1753 or g.1374.peg.2676

16. cytidine kinase (GTP), EC 2.7.1.213, 2.7.1.48
   Cytidine + GTP -> CMP + GDP + H+  (cytosol)
   Genes: g.1374.peg.1753 or g.1374.peg.2676

17. Cytidylate Kinase (CMP), EC 2.7.4.14, 2.7.4.25
   ATP + CMP <-> ADP + CDP  (cytosol)
   Genes: g.1374.peg.2355 or g.1374.peg.1082

18. adenylate kinase (CTP)
   AMP + CTP <-> ADP + CDP  (cytosol)
   Genes: 411485.10.peg.691

19. Nucleoside-Diphosphate Kinase (ATP:CDP), EC 2.7.4.6
   ATP + CDP <-> ADP + CTP  (cytosol)

20. ribonucleoside-triphosphate reductase (CTP), EC 1.17.4.2
   CTP + Reduced thioredoxin -> dCTP + H2O + Oxidized thioredoxin  (cytosol)
   Genes: g.1374.peg.25

21. Ribonucleoside-Diphosphate Reductase (CDP), EC 1.17.4.1
   CDP + Reduced thioredoxin -> dCDP + H2O + Oxidized thioredoxin  (cytosol)
   Genes: g.1374.peg.2642 or g.1374.peg.2771

22. Deoxyuridine Kinase (ATP:Deoxyuridine), EC 2.7.1.145, 2.7.1.21
   ATP + Deoxyuridine -> ADP + dUMP + H+  (cytosol)
   Genes: g.1374.peg.1537

23. thymidylate synthase  (Flavin-dependent, NAD)
   dUMP + FADH2 + 5,10-Methylenetetrahydrofolate -> dTMP + FAD + 5,6,7,8-Tetrahydrofolate  (cytosol)
   Genes: unknown gene

24. DTMP Kinase, EC 2.7.4.12, 2.7.4.13, 2.7.4.9
   ATP + dTMP -> ADP + dTDP  (cytosol)
   Genes: g.1374.peg.1130

25. adenylate kinase (dTTP)
   AMP + dTTP <-> ADP + dTDP  (cytosol)
   Genes: 411485.10.peg.691

26. Nucleoside-Diphosphate Kinase (ATP:dTDP), EC 2.7.4.6
   ATP + dTDP <-> ADP + dTTP  (cytosol)

27. ATP:dUMP Phosphotransferase
   ATP + dUMP <-> ADP + dUDP  (cytosol)
   Genes: g.1374.peg.1496

28. adenylate kinase (dUTP)
   AMP + dUTP <-> ADP + dUDP  (cytosol)
   Genes: 411485.10.peg.691

29. Nucleoside-Diphosphate Kinase (ATP:dUDP), EC 2.7.4.6
   ATP + dUDP <-> ADP + dUTP  (cytosol)

30. Deoxyuridine Phosphorylase, EC 2.4.2.1, 2.4.2.2, 2.4.2.3
   Deoxyuridine + phosphate <-> 2-Deoxy-D-ribose 1-phosphate + uracil  (cytosol)
   Genes: (g.1374.peg.2404 or g.1374.peg.2504 or g.1374.peg.271) or g.1374.peg.651

31. IMP Dehydrogenase, EC 1.1.1.205
   H2O + IMP + NAD+ -> H+ + NADH + Xanthosine 5-phosphate  (cytosol)
   Genes: 411485.10.peg.1558 or 411485.10.peg.2292

32. GMP Synthase, EC 6.3.5.2
   ATP + L-glutamine + H2O + Xanthosine 5-phosphate -> AMP + L-glutamate(1-) + GMP + 2 H+ + Diphosphate  (cytosol)
   Genes: 411485.10.peg.2031

33. Guanylate Kinase (GMP:ATP), EC 2.7.4.8
   ATP + GMP <-> ADP + GDP  (cytosol)
   Genes: g.1374.peg.1496 or g.1374.peg.1496

34. guanylate kinase (GMPdATP), EC 2.7.4.8
   dATP + GMP <-> dADP + GDP  (cytosol)
   Genes: g.1374.peg.1496

35. adenylate kinase (dATP)
   AMP + dATP <-> ADP + dADP  (cytosol)
   Genes: 411485.10.peg.691

36. Nucleoside-Diphosphate Kinase (ATP:dADP), EC 2.7.4.6
   ATP + dADP <-> ADP + dATP  (cytosol)

37. ATP:AMP Phosphotransferase Ec:2.7.4.11
   ATP + dAMP(2-) <-> ADP + dADP  (cytosol)
   Genes: g.1374.peg.2350

38. 5-Nucleotidase (GMP), EC 3.1.3.5
   GMP + H2O -> Guanosine + phosphate  (cytosol)
   Genes: g.1374.peg.1034 or g.1374.peg.1573 or g.1374.peg.2215

39. Guanosine Aminohydrolase, EC 3.5.4.15
   Guanosine + H2O + H+ <-> Ammonium + xanthosine  (cytosol)
   Genes: g.1374.peg.539

40. Purine-Nucleoside Phosphorylase (Xanthosine), EC 2.4.2.-, 2.4.2.1
   phosphate + xanthosine <-> alpha-D-Ribose 1-phosphate + Xanthine  (cytosol)
   Genes: g.1374.peg.271 or g.1374.peg.2404 or g.1374.peg.2504

41. Purine-Nucleoside Phosphorylase (Adenosine), EC 2.4.2.1
   Adenosine + phosphate <-> Adenine + alpha-D-Ribose 1-phosphate  (cytosol)
   Genes: g.1374.peg.271 or g.1374.peg.2504 or g.1374.peg.2404

42. adenine deaminase, EC 3.5.4.2
   Adenine + H2O + H+ -> Hypoxanthine + Ammonium  (cytosol)
   Genes: g.1374.peg.564

43. 5-Nucleotidase (XMP), EC 3.1.3.5
   H2O + Xanthosine 5-phosphate -> phosphate + xanthosine  (cytosol)
   Genes: g.1374.peg.1034 or g.1374.peg.1573 or g.1374.peg.2215

44. Nucleoside-Diphosphate Kinase (ATP:GDP), EC 2.7.4.6
   ATP + GDP <-> ADP + GTP  (cytosol)

45. Nucleoside-Diphosphate Kinase (ATP:UDP), EC 2.7.4.6
   ATP + UDP <-> ADP + UTP  (cytosol)

46. CTP Synthase (NH3), EC 6.3.4.2
   ATP + Ammonium + UTP -> ADP + CTP + 2 H+ + phosphate  (cytosol)
   Genes: g.1374.peg.1232 or (g.1374.peg.1776 or g.1374.peg.474)

47. UTPcytidine 5-phosphotransferase
   Cytidine + UTP -> CMP + H+ + UDP  (cytosol)
   Genes: g.1374.peg.1753 or g.1374.peg.2676

48. ribonucleoside-triphosphate reductase (UTP), EC 1.17.4.2
   Reduced thioredoxin + UTP -> dUTP + H2O + Oxidized thioredoxin  (cytosol)
   Genes: g.1374.peg.25

49. Uridine triphosphate:AMP phosphotransferase
   AMP + UTP <-> ADP + UDP  (cytosol)
   Genes: 411485.10.peg.691

50. 5-Nucleotidase (dAMP), EC 3.1.3.5, 3.1.3.89
   dAMP(2-) + H2O -> 2-deoxyadenosine + phosphate  (cytosol)
   Genes: g.1374.peg.1034 or g.1374.peg.1573 or g.1374.peg.2215

51. 5-Nucleotidase (AMP), EC 3.1.3.5
   AMP + H2O -> Adenosine + phosphate  (cytosol)
   Genes: g.1374.peg.2215 or g.1374.peg.1573 or g.1374.peg.1034

52. Adenosine Kinase, EC 2.7.1.20, 2.7.1.74
   Adenosine + ATP -> ADP + AMP + H+  (cytosol)
   Genes: g.1374.peg.1585

53. Ribonucleoside-Diphosphate Reductase (ADP), EC 1.17.4.1
   ADP + Reduced thioredoxin -> dADP + H2O + Oxidized thioredoxin  (cytosol)
   Genes: g.1374.peg.2642 or g.1374.peg.2771

54. Ribonucleoside-Diphosphate Reductase (GDP), EC 1.17.4.1
   GDP + Reduced thioredoxin -> dGDP + H2O + Oxidized thioredoxin  (cytosol)
   Genes: g.1374.peg.2642 or g.1374.peg.2771

55. adenylate kinase (dGTP)
   AMP + dGTP <-> ADP + dGDP  (cytosol)
   Genes: 411485.10.peg.691

56. Deoxyguanylate Kinase (dGMP:ATP), EC 2.7.4.12, 2.7.4.13, 2.7.4.8
   ATP + dGMP <-> ADP + dGDP  (cytosol)
   Genes: g.1374.peg.1496 or g.1374.peg.1496

57. Nucleoside-Diphosphate Kinase (ATP:dGDP), EC 2.7.4.6
   ATP + dGDP <-> ADP + dGTP  (cytosol)

58. Nucleoside triphosphate tripolyhydrolase, EC 3.1.5.1
   dGTP + H2O -> Deoxyguanosine + triphosphate(5-)  (cytosol)
   Genes: g.1374.peg.1630

59. ATP:Deoxyguanosine 5-Phosphotransferase
   ATP + Deoxyguanosine -> ADP + dGMP + H+  (cytosol)

60. 5-Nucleotidase (dGMP), EC 3.1.3.5, 3.1.3.89
   dGMP + H2O -> Deoxyguanosine + phosphate  (cytosol)
   Genes: g.1374.peg.1573 or g.1374.peg.1034 or g.1374.peg.2215

61. adenylate kinase (Inorganic triphosphate), EC 2.7.4.3
   AMP + triphosphate(5-) <-> ADP + Diphosphate  (cytosol)
   Genes: g.1374.peg.2350

62. Ribonucleoside-Diphosphate Reductase (UDP), EC 1.17.4.1
   Reduced thioredoxin + UDP -> dUDP + H2O + Oxidized thioredoxin  (cytosol)
   Genes: g.1374.peg.2642 or g.1374.peg.2771

63. ribonucleoside-triphosphate reductase (ATP), EC 1.17.4.2
   ATP + Reduced thioredoxin -> dATP + H2O + Oxidized thioredoxin  (cytosol)
   Genes: g.1374.peg.25

64. ribonucleoside-triphosphate reductase (GTP), EC 1.17.4.2
   GTP + Reduced thioredoxin -> dGTP + H2O + Oxidized thioredoxin  (cytosol)
   Genes: g.1374.peg.25

65. Sulfate Adenylyltransferase, EC 2.7.7.4
   ATP + H+ + sulfate -> 5-adenylyl sulfate(2-) + Diphosphate  (cytosol)

66. Thymidine Kinase (ATP:Thymidine), EC 2.7.1.145, 2.7.1.21
   ATP + Thymidine -> ADP + dTMP + H+  (cytosol)
   Genes: g.1374.peg.1537

67. UMP Kinase, EC 2.7.4.14, 2.7.4.22, 2.7.4.4
   ATP + UMP <-> ADP + UDP  (cytosol)
   Genes: 411485.10.peg.1548

68. ITPcytidine 5-phosphotransferase
   Cytidine + ITP(3-) -> CMP + H+ + IDP(3-)  (cytosol)
   Genes: g.1374.peg.2355 or g.1374.peg.1082

69. Nucleoside-Diphosphate Kinase (ATP:IDP), EC 2.7.4.6
   ATP + IDP(3-) <-> ADP + ITP(3-)  (cytosol)

Genes: g.1374.peg.513, g.1374.peg.564, 411485.10.peg.691, g.1374.peg.2350, g.1374.peg.1736, g.1374.peg.1585, g.1374.peg.257, 411485.10.peg.1276, 411485.10.peg.273, g.1374.peg.1232, g.1374.peg.1776, g.1374.peg.474, g.1374.peg.1753, g.1374.peg.2676, g.1374.peg.2355, g.1374.peg.1082, g.1374.peg.1496, g.1374.peg.1130, g.1374.peg.1537, g.1374.peg.2404, g.1374.peg.2504, g.1374.peg.271, g.1374.peg.651, 411485.10.peg.2031, 411485.10.peg.1558, 411485.10.peg.2292, g.1374.peg.1034, g.1374.peg.1573, g.1374.peg.2215, g.1374.peg.1630, g.1374.peg.2642, g.1374.peg.2771, g.1374.peg.25, 411485.10.peg.1548, g.1374.peg.539

Subsystem: Nucleotide interconversion